One subsystem of bsubtilis (hollowjellyfish0405/GEM-Analysis-gapseq-AlphaGEM-Zebrafish), a genome-scale metabolic model of an organism or community that the file does not name: 7 reactions and 8 genes.

1. Catechol:oxygen 2,3-oxidoreductase(decyclizing), EC 1.13.11.2
   O2 + Catechol => H+ + 2-Hydroxymuconic semialdehyde  (cytosol)
   Genes: sp_P54721_P54721

2. 2-Hydroxymuconate semialdehyde:NAD+ 6-oxidoreductase, EC 1.2.1.85
   H2O + NAD + 2-Hydroxymuconic semialdehyde <=> 2 H+ + NADH + 2-Hydroxymuconate  (cytosol)
   Genes: sp_O06478_O06478 or sp_O34660_O34660 or sp_P42236_P42236 or sp_P42412_P42412 or sp_P71016_P71016 or sp_P94358_P94358 or sp_P94428_P94428

3. 3-Methylcatechol:oxygen 2,3-oxidoreductase(decyclizing), EC 1.13.11.2
   O2 + 3-Methylcatechol => H+ + 2-Hydroxy-6-oxo-hept-2,4-dienoate  (cytosol)
   Genes: sp_P54721_P54721

4. 4-Methylcatechol:oxygen 2,3-oxidoreductase(decyclizing), EC 1.13.11.2
   O2 + 4-Methylcatechol => H+ + 2-Hydroxy-5-methyl-cis,cis-muconic semialdehyde  (cytosol)
   Genes: sp_P54721_P54721

5. rxn03704, EC 1.13.11.2
   O2 + 3-Vinylcatechol => H+ + 2-Hydroxy-6-oxoocta-2,4,7-trienoate  (cytosol)
   Genes: sp_P54721_P54721

6. rxn03706, EC 1.13.11.2
   O2 + 4-Chlorocatechol => H+ + 5-Chloro-2-hydroxymuconic semialdehyde  (cytosol)
   Genes: sp_P54721_P54721

7. 2,3-dihydroxybenzenesulfonate 2,3-dioxygenase, EC 1.13.11.2
   H2O + O2 + 3-Sulfocatechol => 2 H+ + Sulfite + 2-Hydroxymuconate  (cytosol)
   Genes: sp_P54721_P54721

Subsystem: catechol degradation to 2-hydroxypentadienoate II